Streptomycin biosynthesis - Escherichia coli APEC O1 (APEC)
KEGG pathway ecv00521
Organism: Escherichia coli APEC O1 (APEC) (Prokaryotes > Bacteria > Enterobacteria > Escherichia)
Derived from the reference map by orthology, which does not show that the pathway is active here.
Class: Metabolism > Biosynthesis of other secondary metabolites

Streptomycin is an aminocyclitol-aminoglycoside antibiotic produced by Streptomyces griseus. Streptomycin consists of aminocyclitol (streptidine), 6-deoxyhexose (streptose), and N-methyl-L-glucosamine moieties, which are formed by independent biosynthetic pathways. All of the moieties are derived from D-glucose. The streptidine moiety is synthesized via myo-inositol, which is then oxidized at C-1 and transaminated to give scyllo-inosamine. After phosphorylation, the compound is transamidinated by arginine. The same procedure is repeated at the C-3 position. The streptose moiety is made from D-glucose via a dTDP-glucose pathway. The exact biosynthetic route for the N-methyl-L-glucosamine moiety is unknown, though the biosynthetic gene cluster have been proposed.

## dTDP-L-Rha biosynthesis, Glc-1P => dTDP-L-Rha (module M00793, complete in this genome)
Step 1: D-Glucose 1-phosphate => dTDP-glucose. dTTP + D-Glucose 1-phosphate <=> Diphosphate + dTDP-glucose (R02328, EC 2.7.7.24). Catalysed by glucose-1-phosphate thymidylyltransferase: rmlA (APECO1_1129), rffH (APECO1_2686).
Step 2: dTDP-glucose => dTDP-4-oxo-6-deoxy-D-glucose. dTDP-glucose <=> dTDP-4-oxo-6-deoxy-D-glucose + H2O (R06513, EC 4.2.1.46). Catalysed by dTDP-glucose 4,6-dehydratase: rfbB (APECO1_1131), rffG (APECO1_2687).
Step 3: dTDP-4-oxo-6-deoxy-D-glucose <=> dTDP-4-dehydro-beta-L-rhamnose (R06514, EC 5.1.3.13). Catalysed by dTDP-4-dehydrorhamnose 3,5-epimerase: rmlC (APECO1_1128).
Step 4: dTDP-4-dehydro-beta-L-rhamnose => dTDP-L-rhamnose. dTDP-L-rhamnose + NADP+ <=> dTDP-4-dehydro-beta-L-rhamnose + NADPH + H+ (R02777, EC 1.1.1.133). Catalysed by dTDP-4-dehydrorhamnose reductase: rmlD (APECO1_1130).

## Further reactions
* D-Glucose 1-phosphate <=> D-Glucose 6-phosphate (R08639, EC 5.4.2.2). Catalysed by phosphoglucomutase: pgm (APECO1_1376).
* 1D-myo-Inositol 3-phosphate => myo-Inositol. 1D-myo-Inositol 3-phosphate + H2O <=> myo-Inositol + Orthophosphate (R01187, EC 3.1.3.25). Catalysed by myo-inositol-1(or 4)-monophosphatase: suhB (APECO1_3992).
* D-Glucose => D-Glucose 6-phosphate. ATP + D-Glucose <=> ADP + D-Glucose 6-phosphate (R00299, EC 2.7.1.2). Catalysed by glucokinase: glk (APECO1_4149).

## Compounds on the reference map, across all species
D-Glucose; D-Glucose 6-phosphate; D-Glucose 1-phosphate; myo-Inositol; Streptomycin; dTDP-4-dehydro-beta-L-rhamnose; 2,4,6/3,5-Pentahydroxycyclohexanone; dTDP-glucose; Streptidine 6-phosphate; Streptomycin 6-phosphate; 1-Amino-1-deoxy-scyllo-inositol; Dihydrostreptomycin 6-phosphate; 1-Amino-1-deoxy-scyllo-inositol 4-phosphate; 1-Guanidino-1-deoxy-scyllo-inositol 4-phosphate; 1D-1-Guanidino-3-amino-1,3-dideoxy-scyllo-inositol; dTDP-L-rhamnose; dTDP-L-dihydrostreptose; 1D-myo-Inositol 3-phosphate; 1-Guanidino-1-deoxy-scyllo-inositol; 1D-1-Guanidino-1-deoxy-3-dehydro-scyllo-inositol; O-(1->4)-alpha-L-Dihydrostreptosyl-streptidine 6-phosphate; NDP-N-methyl-L-glucosamine; N1-Amidinostreptamine 6-phosphate; dTDP-4-oxo-6-deoxy-D-glucose

## Modules complete in this genome
* dTDP-L-Rha biosynthesis, Glc-1P => dTDP-L-Rha (M00793)

## Drugs
* Streptomycin (INN)

## Related pathways
* Polyketide sugar unit biosynthesis
